A KEGG organism pathway
Organism: Chlamydia trachomatis B/Jali20/OT (Prokaryotes > Bacteria > Chlamydiota > Chlamydia)
Genes are placed on KEGG's reference pathway by orthology. The organism may not use every step.

## Reactions
- Nicotinate D-ribonucleotide => Nicotinate D-ribonucleoside. Nicotinate D-ribonucleotide + H2O <=> Nicotinate D-ribonucleoside + Orthophosphate (R03346, EC 3.1.3.5). Catalysed by 5'/3'-nucleotidase: surE (JALI_2121).
- Nicotinamide D-ribonucleotide => Nicotinamide-beta-riboside. Nicotinamide D-ribonucleotide + H2O <=> Nicotinamide-beta-riboside + Orthophosphate (R02323, EC 3.1.3.5). Catalysed by 5'/3'-nucleotidase: surE.

The pathway described above: Nicotinate and nicotinamide metabolism - Chlamydia trachomatis B/Jali20/OT
KEGG pathway ctj00760
Class: Metabolism > Metabolism of cofactors and vitamins
